AGORA2 Acinetobacter baumannii ABNIH5: Glutathione metabolism
Organism: Acinetobacter baumannii ABNIH5
7 reactions and 11 genes.

1. (5-Glutamyl)-peptide:amino-acid 5-glutamyltransferase, EC 2.3.2.2
   L-3-Cyanoalanine + L-glutamate + H+ <-> gamma-Glutamyl-beta-cyanoalanine + H2O  (cytosol)
   Genes: Acinetobacter_baumannii_ABNIH5__.RAST.CDS.3549

2. (5-Glutamyl)-peptide:amino-acid 5-glutamyltransferase, EC 2.3.2.2
   L-3-Cyanoalanine + L-glutamate + 2 H+ -> gamma-Glutamyl-3-aminopropiononitrile + CO2 + H2O  (cytosol)
   Genes: Acinetobacter_baumannii_ABNIH5__.RAST.CDS.3549

3. Alanyl Aminopeptidase (Cys-Gly), EC 3.4.11.1, 3.4.11.2, 3.4.11.23, 3.4.13.-, 3.4.13.18
   L-cysteinylglycine + H2O -> L-cysteine + Glycine  (cytosol)
   Genes: (Acinetobacter_baumannii_ABNIH5__.RAST.CDS.686 or Acinetobacter_baumannii_ABNIH5__.RAST.CDS.2551) or Acinetobacter_baumannii_ABNIH5__.RAST.CDS.3345 or (Acinetobacter_baumannii_ABNIH5__.RAST.CDS.3769 or Acinetobacter_baumannii_ABNIH5__.RAST.CDS.3729) or Acinetobacter_baumannii_ABNIH5__.RAST.CDS.632

4. Gamma-Glutamylcysteine Synthetase, EC 6.3.2.2
   ATP + L-cysteine + L-glutamate -> ADP + gamma-L-Glutamyl-L-cysteine + H+ + phosphate  (cytosol)
   Genes: Acinetobacter_baumannii_ABNIH5__.RAST.CDS.2319

5. Glutathione Synthetase, EC 6.3.2.3
   ATP + gamma-L-Glutamyl-L-cysteine + Glycine -> ADP + Reduced glutathione + H+ + phosphate  (cytosol)
   Genes: Acinetobacter_baumannii_ABNIH5__.RAST.CDS.1625

6. Glutathione Peroxidase, EC 1.11.1.9
   2 Reduced glutathione + Hydrogen peroxide -> Oxidized glutathione + 2 H2O  (cytosol)
   Genes: Acinetobacter_baumannii_ABNIH5__.RAST.CDS.3639 or Acinetobacter_baumannii_ABNIH5__.RAST.CDS.3265

7. Gamma-glutamyltransferase, EC 2.3.2.2
   L-cysteinylglycine + L-glutamate -> Reduced glutathione + H2O  (cytosol)
   Genes: Acinetobacter_baumannii_ABNIH5__.RAST.CDS.3549